Pathway: Metabolic pathways - Shewanella oneidensis (part 1 of 8)
KEGG pathway son01100
Organism: Shewanella oneidensis (Prokaryotes > Bacteria > other Gammaproteobacteria > Shewanella)
Genes are placed on KEGG's reference pathway by orthology. The organism may not use every step.
Class: Pathway map

Fatty acid biosynthesis, elongation (module M00083, complete in this genome):
1. Acetyl-[acyl-carrier protein] + Malonyl-[acyl-carrier protein] <=> Acetoacetyl-[acp]. Acetyl-[acyl-carrier protein] + Malonyl-[acyl-carrier protein] <=> Acetoacetyl-[acp] + CO2 + Acyl-carrier protein (R04355, EC 2.3.1.179, 2.3.1.41). Catalysed by 3-oxoacyl-[acyl-carrier-protein] synthase I: fabB (SO_3072), SO_4380; 3-oxoacyl-[acyl-carrier-protein] synthase II: fabF (SO_2774), fabF (SO_4383).
2. Acetoacetyl-[acp] <=> (3R)-3-Hydroxybutanoyl-[acyl-carrier protein]. (3R)-3-Hydroxybutanoyl-[acyl-carrier protein] + NADP+ <=> Acetoacetyl-[acp] + NADPH + H+ (R04533, EC 1.1.1.100). Catalysed by 3-oxoacyl-[acyl-carrier protein] reductase: ivdG (SO_1683), fabG (SO_2776), SO_2813, fabG (SO_4382).
3. (3R)-3-Hydroxybutanoyl-[acyl-carrier protein] <=> But-2-enoyl-[acyl-carrier protein]. (3R)-3-Hydroxybutanoyl-[acyl-carrier protein] <=> But-2-enoyl-[acyl-carrier protein] + H2O (R04428, EC 4.2.1.59). Catalysed by 3-hydroxyacyl-[acyl-carrier protein] dehydratase / trans-2-decenoyl-[acyl-carrier protein] isomerase: fabA (SO_1856); 3-hydroxyacyl-[acyl-carrier-protein] dehydratase: fabZ (SO_1640).
4. But-2-enoyl-[acyl-carrier protein] <=> Butyryl-[acp]. Butyryl-[acp] + NAD+ <=> But-2-enoyl-[acyl-carrier protein] + NADH + H+ (R04429, EC 1.3.1.9). Catalysed by enoyl-[acyl-carrier protein] reductase / trans-2-enoyl-CoA reductase (NAD+): fabV (SO_1800).
5. Butyryl-[acp] + Malonyl-[acyl-carrier protein] <=> 3-Oxohexanoyl-[acp]. Butyryl-[acp] + Malonyl-[acyl-carrier protein] <=> 3-Oxohexanoyl-[acp] + CO2 + Acyl-carrier protein (R04952, EC 2.3.1.179, 2.3.1.41). Catalysed by 3-oxoacyl-[acyl-carrier-protein] synthase I: fabB, SO_4380; 3-oxoacyl-[acyl-carrier-protein] synthase II: fabF.
6. 3-Oxohexanoyl-[acp] <=> (3R)-3-Hydroxyhexanoyl-[acyl-carrier protein]. (3R)-3-Hydroxyhexanoyl-[acyl-carrier protein] + NADP+ <=> 3-Oxohexanoyl-[acp] + NADPH + H+ (R04953, EC 1.1.1.100). Catalysed by 3-oxoacyl-[acyl-carrier protein] reductase: ivdG, fabG, SO_2813.
7. (3R)-3-Hydroxyhexanoyl-[acyl-carrier protein] <=> trans-Hex-2-enoyl-[acp]. (3R)-3-Hydroxyhexanoyl-[acyl-carrier protein] <=> trans-Hex-2-enoyl-[acp] + H2O (R04954, EC 4.2.1.59). Catalysed by 3-hydroxyacyl-[acyl-carrier protein] dehydratase / trans-2-decenoyl-[acyl-carrier protein] isomerase: fabA; 3-hydroxyacyl-[acyl-carrier-protein] dehydratase: fabZ.
8. trans-Hex-2-enoyl-[acp] <=> Hexanoyl-[acp]. Hexanoyl-[acp] + NAD+ <=> trans-Hex-2-enoyl-[acp] + NADH + H+ (R04955, EC 1.3.1.9). Catalysed by enoyl-[acyl-carrier protein] reductase / trans-2-enoyl-CoA reductase (NAD+): fabV.
9. Hexanoyl-[acp] + Malonyl-[acyl-carrier protein] <=> 3-Oxooctanoyl-[acp]. Hexanoyl-[acp] + Malonyl-[acyl-carrier protein] <=> 3-Oxooctanoyl-[acp] + CO2 + Acyl-carrier protein (R04957, EC 2.3.1.179, 2.3.1.41). Catalysed by 3-oxoacyl-[acyl-carrier-protein] synthase I: fabB, SO_4380; 3-oxoacyl-[acyl-carrier-protein] synthase II: fabF.
10. 3-Oxooctanoyl-[acp] <=> (3R)-3-Hydroxyoctanoyl-[acyl-carrier protein]. (3R)-3-Hydroxyoctanoyl-[acyl-carrier protein] + NADP+ <=> 3-Oxooctanoyl-[acp] + NADPH + H+ (R04536, EC 1.1.1.100). Catalysed by 3-oxoacyl-[acyl-carrier protein] reductase: ivdG, fabG, SO_2813.
11. (3R)-3-Hydroxyoctanoyl-[acyl-carrier protein] <=> trans-Oct-2-enoyl-[acp]. (3R)-3-Hydroxyoctanoyl-[acyl-carrier protein] <=> trans-Oct-2-enoyl-[acp] + H2O (R04537, EC 4.2.1.59). Catalysed by 3-hydroxyacyl-[acyl-carrier protein] dehydratase / trans-2-decenoyl-[acyl-carrier protein] isomerase: fabA; 3-hydroxyacyl-[acyl-carrier-protein] dehydratase: fabZ.
12. trans-Oct-2-enoyl-[acp] <=> Octanoyl-[acp]. Octanoyl-[acp] + NAD+ <=> trans-Oct-2-enoyl-[acp] + NADH + H+ (R04958, EC 1.3.1.9). Catalysed by enoyl-[acyl-carrier protein] reductase / trans-2-enoyl-CoA reductase (NAD+): fabV.
13. Octanoyl-[acp] + Malonyl-[acyl-carrier protein] <=> 3-Oxodecanoyl-[acp]. Octanoyl-[acp] + Malonyl-[acyl-carrier protein] <=> 3-Oxodecanoyl-[acp] + CO2 + Acyl-carrier protein (R04960, EC 2.3.1.179, 2.3.1.41). Catalysed by 3-oxoacyl-[acyl-carrier-protein] synthase I: fabB, SO_4380; 3-oxoacyl-[acyl-carrier-protein] synthase II: fabF.
14. 3-Oxodecanoyl-[acp] <=> (3R)-3-Hydroxydecanoyl-[acyl-carrier protein]. (3R)-3-Hydroxydecanoyl-[acyl-carrier protein] + NADP+ <=> 3-Oxodecanoyl-[acp] + NADPH (R04534, EC 1.1.1.100). Catalysed by 3-oxoacyl-[acyl-carrier protein] reductase: ivdG, fabG, SO_2813.
15. (3R)-3-Hydroxydecanoyl-[acyl-carrier protein] <=> trans-Dec-2-enoyl-[acp]. (3R)-3-Hydroxydecanoyl-[acyl-carrier protein] <=> trans-Dec-2-enoyl-[acp] + H2O (R04535, EC 4.2.1.59). Catalysed by 3-hydroxyacyl-[acyl-carrier protein] dehydratase / trans-2-decenoyl-[acyl-carrier protein] isomerase: fabA; 3-hydroxyacyl-[acyl-carrier-protein] dehydratase: fabZ.
16. trans-Dec-2-enoyl-[acp] <=> Decanoyl-[acp]. Decanoyl-[acp] + NAD+ <=> trans-Dec-2-enoyl-[acp] + NADH + H+ (R04961, EC 1.3.1.9). Catalysed by enoyl-[acyl-carrier protein] reductase / trans-2-enoyl-CoA reductase (NAD+): fabV.
17. Decanoyl-[acp] + Malonyl-[acyl-carrier protein] <=> 3-Oxododecanoyl-[acp]. Decanoyl-[acp] + Malonyl-[acyl-carrier protein] <=> 3-Oxododecanoyl-[acp] + CO2 + Acyl-carrier protein (R04963, EC 2.3.1.179, 2.3.1.41). Catalysed by 3-oxoacyl-[acyl-carrier-protein] synthase I: fabB, SO_4380; 3-oxoacyl-[acyl-carrier-protein] synthase II: fabF.
18. 3-Oxododecanoyl-[acp] <=> (3R)-3-Hydroxydodecanoyl-[acyl-carrier protein]. (3R)-3-Hydroxydodecanoyl-[acyl-carrier protein] + NADP+ <=> 3-Oxododecanoyl-[acp] + NADPH + H+ (R04964, EC 1.1.1.100). Catalysed by 3-oxoacyl-[acyl-carrier protein] reductase: ivdG, fabG, SO_2813.
19. (3R)-3-Hydroxydodecanoyl-[acyl-carrier protein] <=> trans-Dodec-2-enoyl-[acp]. (3R)-3-Hydroxydodecanoyl-[acyl-carrier protein] <=> trans-Dodec-2-enoyl-[acp] + H2O (R04965, EC 4.2.1.59). Catalysed by 3-hydroxyacyl-[acyl-carrier protein] dehydratase / trans-2-decenoyl-[acyl-carrier protein] isomerase: fabA; 3-hydroxyacyl-[acyl-carrier-protein] dehydratase: fabZ.
20. trans-Dodec-2-enoyl-[acp] <=> Dodecanoyl-[acyl-carrier protein]. Dodecanoyl-[acyl-carrier protein] + NAD+ <=> trans-Dodec-2-enoyl-[acp] + NADH + H+ (R04724, EC 1.3.1.9). Catalysed by enoyl-[acyl-carrier protein] reductase / trans-2-enoyl-CoA reductase (NAD+): fabV.
21. Dodecanoyl-[acyl-carrier protein] + Malonyl-[acyl-carrier protein] <=> 3-Oxotetradecanoyl-[acp]. Dodecanoyl-[acyl-carrier protein] + Malonyl-[acyl-carrier protein] <=> 3-Oxotetradecanoyl-[acp] + CO2 + Acyl-carrier protein (R04726, EC 2.3.1.179, 2.3.1.41). Catalysed by 3-oxoacyl-[acyl-carrier-protein] synthase I: fabB, SO_4380; 3-oxoacyl-[acyl-carrier-protein] synthase II: fabF.
22. 3-Oxotetradecanoyl-[acp] <=> (3R)-3-Hydroxytetradecanoyl-[acyl-carrier protein]. (3R)-3-Hydroxytetradecanoyl-[acyl-carrier protein] + NADP+ <=> 3-Oxotetradecanoyl-[acp] + NADPH + H+ (R04566, EC 1.1.1.100). Catalysed by 3-oxoacyl-[acyl-carrier protein] reductase: ivdG, fabG, SO_2813.
23. (3R)-3-Hydroxytetradecanoyl-[acyl-carrier protein] <=> trans-Tetradec-2-enoyl-[acp]. (3R)-3-Hydroxytetradecanoyl-[acyl-carrier protein] <=> trans-Tetradec-2-enoyl-[acp] + H2O (R04568, EC 4.2.1.59). Catalysed by 3-hydroxyacyl-[acyl-carrier protein] dehydratase / trans-2-decenoyl-[acyl-carrier protein] isomerase: fabA; 3-hydroxyacyl-[acyl-carrier-protein] dehydratase: fabZ.
24. trans-Tetradec-2-enoyl-[acp] <=> Tetradecanoyl-[acp]. Tetradecanoyl-[acp] + NAD+ <=> trans-Tetradec-2-enoyl-[acp] + NADH + H+ (R04966, EC 1.3.1.9). Catalysed by enoyl-[acyl-carrier protein] reductase / trans-2-enoyl-CoA reductase (NAD+): fabV.
25. Tetradecanoyl-[acp] + Malonyl-[acyl-carrier protein] <=> 3-Oxohexadecanoyl-[acp]. Tetradecanoyl-[acp] + Malonyl-[acyl-carrier protein] <=> 3-Oxohexadecanoyl-[acp] + CO2 + Acyl-carrier protein (R04968, EC 2.3.1.179, 2.3.1.41). Catalysed by 3-oxoacyl-[acyl-carrier-protein] synthase I: fabB, SO_4380; 3-oxoacyl-[acyl-carrier-protein] synthase II: fabF.
26. 3-Oxohexadecanoyl-[acp] <=> (3R)-3-Hydroxypalmitoyl-[acyl-carrier protein]. (3R)-3-Hydroxypalmitoyl-[acyl-carrier protein] + NADP+ <=> 3-Oxohexadecanoyl-[acp] + NADPH + H+ (R04543, EC 1.1.1.100). Catalysed by 3-oxoacyl-[acyl-carrier protein] reductase: ivdG, fabG, SO_2813.
27. (3R)-3-Hydroxypalmitoyl-[acyl-carrier protein] <=> trans-Hexadec-2-enoyl-[acp]. (3R)-3-Hydroxypalmitoyl-[acyl-carrier protein] <=> trans-Hexadec-2-enoyl-[acp] + H2O (R04544, EC 4.2.1.59). Catalysed by 3-hydroxyacyl-[acyl-carrier protein] dehydratase / trans-2-decenoyl-[acyl-carrier protein] isomerase: fabA; 3-hydroxyacyl-[acyl-carrier-protein] dehydratase: fabZ.
28. trans-Hexadec-2-enoyl-[acp] <=> Hexadecanoyl-[acp]. Hexadecanoyl-[acp] + NAD+ <=> trans-Hexadec-2-enoyl-[acp] + NADH + H+ (R04969, EC 1.3.1.9). Catalysed by enoyl-[acyl-carrier protein] reductase / trans-2-enoyl-CoA reductase (NAD+): fabV.

beta-Oxidation (module M00087, complete in this genome):
1. Palmitoyl-CoA <=> trans-Hexadec-2-enoyl-CoA. Palmitoyl-CoA + FAD <=> trans-Hexadec-2-enoyl-CoA + FADH2 (R01279, EC 1.3.99.-). Catalysed by acyl-CoA dehydrogenase: fadE1 (SO_2492), fadE2 (SO_2536).
2. trans-Hexadec-2-enoyl-CoA <=> (S)-3-Hydroxyhexadecanoyl-CoA. (S)-3-Hydroxyhexadecanoyl-CoA <=> trans-Hexadec-2-enoyl-CoA + H2O (R04738, EC 4.2.1.17). Catalysed by 3-hydroxyacyl-CoA dehydrogenase / enoyl-CoA hydratase / 3-hydroxybutyryl-CoA epimerase: fadJ (SO_3088); 3-hydroxyacyl-CoA dehydrogenase / enoyl-CoA hydratase / 3-hydroxybutyryl-CoA epimerase / enoyl-CoA isomerase: fadB (SO_0021).
3. (S)-3-Hydroxyhexadecanoyl-CoA <=> 3-Oxopalmitoyl-CoA. (S)-3-Hydroxyhexadecanoyl-CoA + NAD+ <=> 3-Oxopalmitoyl-CoA + NADH + H+ (R04737, EC 1.1.1.35). Catalysed by 3-hydroxyacyl-CoA dehydrogenase / enoyl-CoA hydratase / 3-hydroxybutyryl-CoA epimerase: fadJ; 3-hydroxyacyl-CoA dehydrogenase / enoyl-CoA hydratase / 3-hydroxybutyryl-CoA epimerase / enoyl-CoA isomerase: fadB.
4. 3-Oxopalmitoyl-CoA <=> Tetradecanoyl-CoA + Acetyl-CoA. Tetradecanoyl-CoA + Acetyl-CoA <=> CoA + 3-Oxopalmitoyl-CoA (R03991, EC 2.3.1.16). Catalysed by acetyl-CoA acyltransferase: fadA (SO_0020), fadI (SO_3089).
5. Tetradecanoyl-CoA <=> trans-Tetradec-2-enoyl-CoA. Tetradecanoyl-CoA + FAD <=> trans-Tetradec-2-enoyl-CoA + FADH2 (R03990, EC 1.3.99.-). Catalysed by acyl-CoA dehydrogenase: fadE1, fadE2.
6. trans-Tetradec-2-enoyl-CoA <=> (S)-3-Hydroxytetradecanoyl-CoA. (S)-3-Hydroxytetradecanoyl-CoA <=> trans-Tetradec-2-enoyl-CoA + H2O (R04740, EC 4.2.1.17). Catalysed by 3-hydroxyacyl-CoA dehydrogenase / enoyl-CoA hydratase / 3-hydroxybutyryl-CoA epimerase: fadJ; 3-hydroxyacyl-CoA dehydrogenase / enoyl-CoA hydratase / 3-hydroxybutyryl-CoA epimerase / enoyl-CoA isomerase: fadB.
7. (S)-3-Hydroxytetradecanoyl-CoA <=> 3-Oxotetradecanoyl-CoA. (S)-3-Hydroxytetradecanoyl-CoA + NAD+ <=> 3-Oxotetradecanoyl-CoA + NADH (R04739, EC 1.1.1.35). Catalysed by 3-hydroxyacyl-CoA dehydrogenase / enoyl-CoA hydratase / 3-hydroxybutyryl-CoA epimerase: fadJ; 3-hydroxyacyl-CoA dehydrogenase / enoyl-CoA hydratase / 3-hydroxybutyryl-CoA epimerase / enoyl-CoA isomerase: fadB.
8. 3-Oxotetradecanoyl-CoA <=> Lauroyl-CoA + Acetyl-CoA. Lauroyl-CoA + Acetyl-CoA <=> CoA + 3-Oxotetradecanoyl-CoA (R03858, EC 2.3.1.16). Catalysed by acetyl-CoA acyltransferase: fadA, fadI.
9. Lauroyl-CoA <=> 2-trans-Dodecenoyl-CoA. Lauroyl-CoA + FAD <=> 2-trans-Dodecenoyl-CoA + FADH2 (R03857, EC 1.3.99.-). Catalysed by acyl-CoA dehydrogenase: fadE1, fadE2.
10. 2-trans-Dodecenoyl-CoA <=> (S)-3-Hydroxydodecanoyl-CoA. (S)-3-Hydroxydodecanoyl-CoA <=> 2-trans-Dodecenoyl-CoA + H2O (R04170, EC 4.2.1.17). Catalysed by 3-hydroxyacyl-CoA dehydrogenase / enoyl-CoA hydratase / 3-hydroxybutyryl-CoA epimerase: fadJ; 3-hydroxyacyl-CoA dehydrogenase / enoyl-CoA hydratase / 3-hydroxybutyryl-CoA epimerase / enoyl-CoA isomerase: fadB.
11. (S)-3-Hydroxydodecanoyl-CoA <=> 3-Oxododecanoyl-CoA. (S)-3-Hydroxydodecanoyl-CoA + NAD+ <=> 3-Oxododecanoyl-CoA + NADH + H+ (R04741, EC 1.1.1.35). Catalysed by 3-hydroxyacyl-CoA dehydrogenase / enoyl-CoA hydratase / 3-hydroxybutyryl-CoA epimerase: fadJ; 3-hydroxyacyl-CoA dehydrogenase / enoyl-CoA hydratase / 3-hydroxybutyryl-CoA epimerase / enoyl-CoA isomerase: fadB.
12. 3-Oxododecanoyl-CoA <=> Decanoyl-CoA + Acetyl-CoA. Decanoyl-CoA + Acetyl-CoA <=> CoA + 3-Oxododecanoyl-CoA (R04742, EC 2.3.1.16). Catalysed by acetyl-CoA acyltransferase: fadA, fadI.
13. Decanoyl-CoA <=> trans-Dec-2-enoyl-CoA. Decanoyl-CoA + FAD <=> trans-Dec-2-enoyl-CoA + FADH2 (R04754, EC 1.3.99.-). Catalysed by acyl-CoA dehydrogenase: fadE1, fadE2.
14. trans-Dec-2-enoyl-CoA <=> (S)-Hydroxydecanoyl-CoA. (S)-Hydroxydecanoyl-CoA <=> trans-Dec-2-enoyl-CoA + H2O (R04744, EC 4.2.1.17). Catalysed by 3-hydroxyacyl-CoA dehydrogenase / enoyl-CoA hydratase / 3-hydroxybutyryl-CoA epimerase: fadJ; 3-hydroxyacyl-CoA dehydrogenase / enoyl-CoA hydratase / 3-hydroxybutyryl-CoA epimerase / enoyl-CoA isomerase: fadB.
15. (S)-Hydroxydecanoyl-CoA <=> 3-Oxodecanoyl-CoA. Reaction R04743. No gene is listed for this step.
16. 3-Oxodecanoyl-CoA <=> Octanoyl-CoA + Acetyl-CoA. Octanoyl-CoA + Acetyl-CoA <=> CoA + 3-Oxodecanoyl-CoA (R03778, EC 2.3.1.16). Catalysed by acetyl-CoA acyltransferase: fadA, fadI.
17. Octanoyl-CoA <=> trans-Oct-2-enoyl-CoA. Octanoyl-CoA + FAD <=> trans-Oct-2-enoyl-CoA + FADH2 (R03777, EC 1.3.99.-). Catalysed by acyl-CoA dehydrogenase: fadE1, fadE2.
18. trans-Oct-2-enoyl-CoA <=> (S)-3-Hydroxyoctanoyl-CoA. (S)-3-Hydroxyoctanoyl-CoA <=> trans-Oct-2-enoyl-CoA + H2O (R04746, EC 4.2.1.17). Catalysed by 3-hydroxyacyl-CoA dehydrogenase / enoyl-CoA hydratase / 3-hydroxybutyryl-CoA epimerase: fadJ; 3-hydroxyacyl-CoA dehydrogenase / enoyl-CoA hydratase / 3-hydroxybutyryl-CoA epimerase / enoyl-CoA isomerase: fadB.
19. (S)-3-Hydroxyoctanoyl-CoA <=> 3-Oxooctanoyl-CoA. (S)-3-Hydroxyoctanoyl-CoA + NAD+ <=> 3-Oxooctanoyl-CoA + NADH + H+ (R04745, EC 1.1.1.35). Catalysed by 3-hydroxyacyl-CoA dehydrogenase / enoyl-CoA hydratase / 3-hydroxybutyryl-CoA epimerase: fadJ; 3-hydroxyacyl-CoA dehydrogenase / enoyl-CoA hydratase / 3-hydroxybutyryl-CoA epimerase / enoyl-CoA isomerase: fadB.
20. 3-Oxooctanoyl-CoA <=> Hexanoyl-CoA + Acetyl-CoA. Hexanoyl-CoA + Acetyl-CoA <=> CoA + 3-Oxooctanoyl-CoA (R04747, EC 2.3.1.16). Catalysed by acetyl-CoA acyltransferase: fadA, fadI.
21. Hexanoyl-CoA <=> trans-Hex-2-enoyl-CoA. Hexanoyl-CoA + FAD <=> trans-Hex-2-enoyl-CoA + FADH2 (R04751, EC 1.3.99.-). Catalysed by acyl-CoA dehydrogenase: fadE1, fadE2.
22. trans-Hex-2-enoyl-CoA <=> (S)-Hydroxyhexanoyl-CoA. (S)-Hydroxyhexanoyl-CoA <=> trans-Hex-2-enoyl-CoA + H2O (R04749, EC 4.2.1.17). Catalysed by 3-hydroxyacyl-CoA dehydrogenase / enoyl-CoA hydratase / 3-hydroxybutyryl-CoA epimerase: fadJ; 3-hydroxyacyl-CoA dehydrogenase / enoyl-CoA hydratase / 3-hydroxybutyryl-CoA epimerase / enoyl-CoA isomerase: fadB.
23. (S)-Hydroxyhexanoyl-CoA <=> 3-Oxohexanoyl-CoA. (S)-Hydroxyhexanoyl-CoA + NAD+ <=> 3-Oxohexanoyl-CoA + NADH + H+ (R04748, EC 1.1.1.35). Catalysed by 3-hydroxyacyl-CoA dehydrogenase / enoyl-CoA hydratase / 3-hydroxybutyryl-CoA epimerase: fadJ; 3-hydroxyacyl-CoA dehydrogenase / enoyl-CoA hydratase / 3-hydroxybutyryl-CoA epimerase / enoyl-CoA isomerase: fadB.
24. 3-Oxohexanoyl-CoA <=> Butanoyl-CoA + Acetyl-CoA. Acetyl-CoA + Butanoyl-CoA <=> CoA + 3-Oxohexanoyl-CoA (R01177, EC 2.3.1.16, 2.3.1.9). Catalysed by acetyl-CoA C-acetyltransferase: ivdA (SO_1677); acetyl-CoA acyltransferase: fadA, fadI.
25. Butanoyl-CoA <=> Crotonoyl-CoA. Butanoyl-CoA + FAD <=> FADH2 + Crotonoyl-CoA (R01175, EC 1.3.99.-). Catalysed by acyl-CoA dehydrogenase: fadE1, fadE2.
26. Crotonoyl-CoA <=> (S)-3-Hydroxybutanoyl-CoA. (S)-3-Hydroxybutanoyl-CoA <=> Crotonoyl-CoA + H2O (R03026, EC 4.2.1.17). Catalysed by 3-hydroxyacyl-CoA dehydrogenase / enoyl-CoA hydratase / 3-hydroxybutyryl-CoA epimerase: fadJ; 3-hydroxyacyl-CoA dehydrogenase / enoyl-CoA hydratase / 3-hydroxybutyryl-CoA epimerase / enoyl-CoA isomerase: fadB.
27. (S)-3-Hydroxybutanoyl-CoA <=> Acetoacetyl-CoA. (S)-3-Hydroxybutanoyl-CoA + NAD+ <=> Acetoacetyl-CoA + NADH + H+ (R01975, EC 1.1.1.35). Catalysed by 3-hydroxyacyl-CoA dehydrogenase / enoyl-CoA hydratase / 3-hydroxybutyryl-CoA epimerase: fadJ; 3-hydroxyacyl-CoA dehydrogenase / enoyl-CoA hydratase / 3-hydroxybutyryl-CoA epimerase / enoyl-CoA isomerase: fadB.
28. Acetoacetyl-CoA <=> Acetyl-CoA. 2 Acetyl-CoA <=> CoA + Acetoacetyl-CoA (R00238, EC 2.3.1.16, 2.3.1.9). Catalysed by acetyl-CoA C-acetyltransferase: ivdA; acetyl-CoA acyltransferase: fadA, fadI.

Citrate cycle (TCA cycle, Krebs cycle) (module M00009, complete in this genome):
1. Acetyl-CoA + Oxaloacetate <=> Citrate. Citrate + CoA <=> Acetyl-CoA + H2O + Oxaloacetate (R00351, EC 2.3.3.1, 2.3.3.5). Catalysed by citrate synthase: gltA (SO_1926); 2-methylcitrate synthase: prpC (SO_0344).
2. Citrate <=> Isocitrate. Citrate <=> cis-Aconitate + H2O (R01325, EC 4.2.1.3). Catalysed by aconitate hydratase 2 / 2-methylisocitrate dehydratase: acnB (SO_0432). Then: Isocitrate <=> cis-Aconitate + H2O (R01900, EC 4.2.1.3). Catalysed by aconitate hydratase 2 / 2-methylisocitrate dehydratase: acnB. Alternatively: Citrate <=> Isocitrate (R01324, EC 4.2.1.3). Catalysed by aconitate hydratase 2 / 2-methylisocitrate dehydratase: acnB.
3. Isocitrate <=> 2-Oxoglutarate. Isocitrate + NADP+ <=> Oxalosuccinate + NADPH + H+ (R01899, EC 1.1.1.42). Catalysed by isocitrate dehydrogenase: icd (SO_2629). Then: Oxalosuccinate <=> 2-Oxoglutarate + CO2 (R00268, EC 1.1.1.42). Catalysed by isocitrate dehydrogenase: icd. Alternatively: Isocitrate + NADP+ <=> 2-Oxoglutarate + CO2 + NADPH + H+ (R00267, EC 1.1.1.42). Catalysed by isocitrate dehydrogenase: icd. Alternatively: Isocitrate + NAD+ <=> 2-Oxoglutarate + CO2 + NADH + H+ (R00709, EC 1.1.1.41). Catalysed by isocitrate dehydrogenase (NAD+): SO_1538.
4. 2-Oxoglutarate + Enzyme N6-(lipoyl)lysine => [Dihydrolipoyllysine-residue succinyltransferase] S-succinyldihydrolipoyllysine. 2-Oxoglutarate + Thiamin diphosphate <=> 3-Carboxy-1-hydroxypropyl-ThPP + CO2 (R00621, EC 1.2.4.2). Catalysed by 2-oxoglutarate dehydrogenase E1 component: sucA (SO_1930). Then: 3-Carboxy-1-hydroxypropyl-ThPP + Enzyme N6-(lipoyl)lysine <=> [Dihydrolipoyllysine-residue succinyltransferase] S-succinyldihydrolipoyllysine + Thiamin diphosphate (R03316, EC 1.2.4.2). Catalysed by 2-oxoglutarate dehydrogenase E1 component: sucA. Alternatively: 2-Oxoglutarate + Enzyme N6-(lipoyl)lysine <=> [Dihydrolipoyllysine-residue succinyltransferase] S-succinyldihydrolipoyllysine + CO2 (R01700, EC 1.2.4.2). Catalysed by 2-oxoglutarate dehydrogenase E1 component: sucA.
5. [Dihydrolipoyllysine-residue succinyltransferase] S-succinyldihydrolipoyllysine => Succinyl-CoA + Enzyme N6-(dihydrolipoyl)lysine. Succinyl-CoA + Enzyme N6-(dihydrolipoyl)lysine <=> CoA + [Dihydrolipoyllysine-residue succinyltransferase] S-succinyldihydrolipoyllysine (R02570, EC 2.3.1.61). Catalysed by 2-oxoglutarate dehydrogenase E2 component (dihydrolipoamide succinyltransferase): sucB (SO_1931).
6. Enzyme N6-(dihydrolipoyl)lysine <=> Enzyme N6-(lipoyl)lysine. Enzyme N6-(dihydrolipoyl)lysine + NAD+ <=> Enzyme N6-(lipoyl)lysine + NADH + H+ (R07618, EC 1.8.1.4). Catalysed by dihydrolipoyl dehydrogenase: lpdA (SO_0426).
7. Succinyl-CoA <=> Succinate. ATP + Succinate + CoA <=> ADP + Orthophosphate + Succinyl-CoA (R00405, EC 6.2.1.5). Catalysed by succinyl-CoA synthetase alpha subunit: sucD (SO_1933); succinyl-CoA synthetase beta subunit: sucC (SO_1932).
8. Succinate <=> Fumarate. Quinone + Succinate <=> Hydroquinone + Fumarate (R02164, EC 1.3.5.1). Catalysed by succinate dehydrogenase flavoprotein subunit: frdA (SO_0398); succinate dehydrogenase flavoprotein subunit: sdhA (SO_1928); succinate dehydrogenase iron-sulfur subunit: sdhB (SO_1929); succinate dehydrogenase cytochrome b subunit: sdhC (SO_1927); succinate dehydrogenase membrane anchor subunit: sdhD (SO_4778); succinate dehydrogenase iron-sulfur subunit: frdB (SO_0399); succinate dehydrogenase subunit C: frdC (SO_0396), frdC (SO_0397).
9. Fumarate <=> (S)-Malate. (S)-Malate <=> Fumarate + H2O (R01082, EC 4.2.1.2). Catalysed by fumarate hydratase, class I: fumB (SO_2222).
10. (S)-Malate <=> Oxaloacetate. (S)-Malate + NAD+ <=> Oxaloacetate + NADH + H+ (R00342, EC 1.1.1.37). Catalysed by malate dehydrogenase: mdh (SO_0770).

Tetrahydrofolate biosynthesis, GTP => THF (module M00126, complete in this genome):
1. GTP <=> Formamidopyrimidine nucleoside triphosphate. GTP + H2O <=> Formamidopyrimidine nucleoside triphosphate (R00428, EC 3.5.4.16). Catalysed by GTP cyclohydrolase IA: folE (SO_4254).
2. Formamidopyrimidine nucleoside triphosphate <=> 2,5-Diaminopyrimidine nucleoside triphosphate. Formamidopyrimidine nucleoside triphosphate + H2O <=> 2,5-Diaminopyrimidine nucleoside triphosphate + Formate (R05046, EC 3.5.4.16). Catalysed by GTP cyclohydrolase IA: folE.
3. 2,5-Diaminopyrimidine nucleoside triphosphate <=> 2,5-Diamino-6-(5'-triphosphoryl-3',4'-trihydroxy-2'-oxopentyl)-amino-4-oxopyrimidine (R05048, EC 3.5.4.16). Catalysed by GTP cyclohydrolase IA: folE.
4. 2,5-Diamino-6-(5'-triphosphoryl-3',4'-trihydroxy-2'-oxopentyl)-amino-4-oxopyrimidine <=> 7,8-Dihydroneopterin 3'-triphosphate. 7,8-Dihydroneopterin 3'-triphosphate + H2O <=> 2,5-Diamino-6-(5'-triphosphoryl-3',4'-trihydroxy-2'-oxopentyl)-amino-4-oxopyrimidine (R04639, EC 3.5.4.16). Catalysed by GTP cyclohydrolase IA: folE.
5. 7,8-Dihydroneopterin 3'-triphosphate <=> Dihydroneopterin phosphate. Reaction R04638. No gene is listed for this step.
6. Dihydroneopterin phosphate <=> 7,8-Dihydroneopterin. Reaction R04621. No gene is listed for this step.
Alternative to steps 5-6: 7,8-Dihydroneopterin 3'-triphosphate <=> 7,8-Dihydroneopterin. 7,8-Dihydroneopterin 3'-triphosphate + 3 H2O <=> 7,8-Dihydroneopterin + 3 Orthophosphate (R04620, EC 3.1.3.1). Catalysed by alkaline phosphatase: phoA (SO_0830); alkaline phosphatase D: phoD (SO_0806).
7. 7,8-Dihydroneopterin <=> 6-(Hydroxymethyl)-7,8-dihydropterin. 7,8-Dihydroneopterin <=> Glycolaldehyde + 6-(Hydroxymethyl)-7,8-dihydropterin (R03504, EC 4.1.2.25). Catalysed by 7,8-dihydroneopterin aldolase/epimerase/oxygenase: folB (SO_1291).
8. 6-(Hydroxymethyl)-7,8-dihydropterin <=> 6-Hydroxymethyl-7,8-dihydropterin diphosphate. ATP + 6-(Hydroxymethyl)-7,8-dihydropterin <=> AMP + 6-Hydroxymethyl-7,8-dihydropterin diphosphate (R03503, EC 2.7.6.3). Catalysed by 2-amino-4-hydroxy-6-hydroxymethyldihydropteridine diphosphokinase: folK (SO_0871), SO_1292.
9. From the product of step 7: 6-(Hydroxymethyl)-7,8-dihydropterin <=> Dihydropteroate. 6-(Hydroxymethyl)-7,8-dihydropterin + 4-Aminobenzoate <=> Dihydropteroate + H2O (R03066, EC 2.5.1.15). Catalysed by dihydropteroate synthase: folP (SO_1198).
10. From the product of step 8: 6-Hydroxymethyl-7,8-dihydropterin diphosphate <=> Dihydropteroate. 6-Hydroxymethyl-7,8-dihydropterin diphosphate + 4-Aminobenzoate <=> Diphosphate + Dihydropteroate (R03067, EC 2.5.1.15). Catalysed by dihydropteroate synthase: folP.
11. Dihydropteroate <=> Dihydrofolate. ATP + Dihydropteroate + L-Glutamate <=> ADP + Orthophosphate + Dihydrofolate (R02237, EC 6.3.2.12, 6.3.2.17). Catalysed by dihydrofolate synthase / folylpolyglutamate synthase: folC (SO_3067).
12. Dihydrofolate <=> Tetrahydrofolate. Tetrahydrofolate + NAD+ <=> Dihydrofolate + NADH + H+ (R00936, EC 1.5.1.3). Catalysed by dihydrofolate reductase: folA (SO_3646); dihydromonapterin reductase / dihydrofolate reductase: folM (SO_0772). Alternatively: Tetrahydrofolate + NADP+ <=> Dihydrofolate + NADPH + H+ (R00939, EC 1.5.1.3). Catalysed by dihydrofolate reductase: folA; dihydromonapterin reductase / dihydrofolate reductase: folM.

De novo purine biosynthesis, PRPP + glutamine => IMP (module M00048, complete in this genome):
1. 5-Phospho-alpha-D-ribose 1-diphosphate + L-Glutamine <=> 5-Phosphoribosylamine. 5-Phosphoribosylamine + Diphosphate + L-Glutamate <=> L-Glutamine + 5-Phospho-alpha-D-ribose 1-diphosphate + H2O (R01072, EC 2.4.2.14). Catalysed by amidophosphoribosyltransferase: purF (SO_3064).
2. 5-Phosphoribosylamine <=> 5'-Phosphoribosylglycinamide. ATP + 5-Phosphoribosylamine + Glycine <=> ADP + Orthophosphate + 5'-Phosphoribosylglycinamide (R04144, EC 6.3.4.13). Catalysed by phosphoribosylamine---glycine ligase: purD (SO_0441).
3. 5'-Phosphoribosylglycinamide <=> 5'-Phosphoribosyl-N-formylglycinamide. 10-Formyltetrahydrofolate + 5'-Phosphoribosylglycinamide <=> Tetrahydrofolate + 5'-Phosphoribosyl-N-formylglycinamide (R04325, EC 2.1.2.2). Catalysed by phosphoribosylglycinamide formyltransferase 1: purN (SO_2761). Alternatively: Formate + ATP + 5'-Phosphoribosylglycinamide <=> ADP + Orthophosphate + 5'-Phosphoribosyl-N-formylglycinamide (R06974, EC 6.3.1.21). Catalysed by phosphoribosylglycinamide formyltransferase 2: purT (SO_3613).
4. 5'-Phosphoribosyl-N-formylglycinamide <=> 2-(Formamido)-N1-(5'-phosphoribosyl)acetamidine. ATP + 5'-Phosphoribosyl-N-formylglycinamide + L-Glutamine + H2O <=> ADP + Orthophosphate + 2-(Formamido)-N1-(5'-phosphoribosyl)acetamidine + L-Glutamate (R04463, EC 6.3.5.3). Catalysed by phosphoribosylformylglycinamidine synthase: purL (SO_3287).
5. 2-(Formamido)-N1-(5'-phosphoribosyl)acetamidine <=> Aminoimidazole ribotide. ATP + 2-(Formamido)-N1-(5'-phosphoribosyl)acetamidine <=> ADP + Orthophosphate + Aminoimidazole ribotide (R04208, EC 6.3.3.1). Catalysed by phosphoribosylformylglycinamidine cyclo-ligase: purM (SO_2760).
6. Aminoimidazole ribotide <=> 5-Carboxyamino-1-(5-phospho-D-ribosyl)imidazole. ATP + Aminoimidazole ribotide + HCO3- <=> ADP + Orthophosphate + 5-Carboxyamino-1-(5-phospho-D-ribosyl)imidazole (R07404, EC 6.3.4.18). Catalysed by 5-(carboxyamino)imidazole ribonucleotide synthase: purK (SO_3555).
7. 5-Carboxyamino-1-(5-phospho-D-ribosyl)imidazole <=> 1-(5-Phospho-D-ribosyl)-5-amino-4-imidazolecarboxylate (R07405, EC 5.4.99.18). Catalysed by 5-(carboxyamino)imidazole ribonucleotide mutase: purE (SO_3554).
8. 1-(5-Phospho-D-ribosyl)-5-amino-4-imidazolecarboxylate <=> 1-(5'-Phosphoribosyl)-5-amino-4-(N-succinocarboxamide)-imidazole. ATP + 1-(5-Phospho-D-ribosyl)-5-amino-4-imidazolecarboxylate + L-Aspartate <=> ADP + Orthophosphate + 1-(5'-Phosphoribosyl)-5-amino-4-(N-succinocarboxamide)-imidazole (R04591, EC 6.3.2.6). Catalysed by phosphoribosylaminoimidazole-succinocarboxamide synthase: purC (SO_4066).
9. 1-(5'-Phosphoribosyl)-5-amino-4-(N-succinocarboxamide)-imidazole <=> 1-(5'-Phosphoribosyl)-5-amino-4-imidazolecarboxamide. 1-(5'-Phosphoribosyl)-5-amino-4-(N-succinocarboxamide)-imidazole <=> Fumarate + 1-(5'-Phosphoribosyl)-5-amino-4-imidazolecarboxamide (R04559, EC 4.3.2.2). Catalysed by adenylosuccinate lyase: purB (SO_2635).
10. 1-(5'-Phosphoribosyl)-5-amino-4-imidazolecarboxamide <=> 1-(5'-Phosphoribosyl)-5-formamido-4-imidazolecarboxamide. 10-Formyltetrahydrofolate + 1-(5'-Phosphoribosyl)-5-amino-4-imidazolecarboxamide <=> Tetrahydrofolate + 1-(5'-Phosphoribosyl)-5-formamido-4-imidazolecarboxamide (R04560, EC 2.1.2.3). Catalysed by phosphoribosylaminoimidazolecarboxamide formyltransferase / IMP cyclohydrolase: purH (SO_0442).
11. 1-(5'-Phosphoribosyl)-5-formamido-4-imidazolecarboxamide <=> IMP. IMP + H2O <=> 1-(5'-Phosphoribosyl)-5-formamido-4-imidazolecarboxamide (R01127, EC 3.5.4.10). Catalysed by phosphoribosylaminoimidazolecarboxamide formyltransferase / IMP cyclohydrolase: purH.

Pentose phosphate pathway (Pentose phosphate cycle) (module M00004, complete in this genome):
1. beta-D-Glucose 6-phosphate <=> D-Glucono-1,5-lactone 6-phosphate. beta-D-Glucose 6-phosphate + NADP+ <=> D-Glucono-1,5-lactone 6-phosphate + NADPH + H+ (R02736, EC 1.1.1.363, 1.1.1.49). Catalysed by glucose-6-phosphate 1-dehydrogenase: zwf (SO_2489). Alternatively: beta-D-Glucose 6-phosphate + NAD+ <=> D-Glucono-1,5-lactone 6-phosphate + NADH + H+ (R10907, EC 1.1.1.363). Catalysed by glucose-6-phosphate 1-dehydrogenase: zwf.
2. D-Glucono-1,5-lactone 6-phosphate <=> 6-Phospho-D-gluconate. D-Glucono-1,5-lactone 6-phosphate + H2O <=> 6-Phospho-D-gluconate (R02035, EC 3.1.1.31). Catalysed by 6-phosphogluconolactonase: pgl (SO_2488).
3. 6-Phospho-D-gluconate <=> D-Ribulose 5-phosphate. 6-Phospho-D-gluconate + NADP+ <=> D-Ribulose 5-phosphate + CO2 + NADPH + H+ (R01528, EC 1.1.1.44). Catalysed by 6-phosphogluconate dehydrogenase: gnd (SO_1902). Alternatively: 6-Phospho-D-gluconate + NAD+ <=> D-Ribulose 5-phosphate + CO2 + NADH + H+ (R10221, EC 1.1.1.343). Catalysed by 6-phosphogluconate dehydrogenase: gnd.
4. D-Ribulose 5-phosphate <=> D-Xylulose 5-phosphate (R01529, EC 5.1.3.1). Catalysed by ribulose-phosphate 3-epimerase: rpe (SO_0292).
5. From the product of step 3: D-Ribulose 5-phosphate <=> D-Ribose 5-phosphate. D-Ribose 5-phosphate <=> D-Ribulose 5-phosphate (R01056, EC 5.3.1.6). Catalysed by ribose 5-phosphate isomerase A: rpiA (SO_1150).
